Model Exported from COBRA Toolbox (hongzhonglu/yeast_GEM_multi_omics_analysis): Dipeptidases
Organism: Saccharomyces cerevisiae S288C
9 reactions.

1. dipeptidase (r_4362)
   H2O + Gly-Met -> L-methionine + L-glycine  (cytoplasm)

2. dipeptidase (r_4386)
   H2O + Ala-Asp -> L-aspartate + L-alanine  (cytoplasm)

3. L-alanyl-gamma-L-glutamate peptidase (r_4409)
   H2O + Ala-Glu -> L-glutamate + L-alanine  (cytoplasm)

4. cytosol nonspecific dipeptidase (r_4414)
   H2O + Ala-Gln -> L-glutamine + L-alanine  (cytoplasm)

5. Cytosol non-specific dipeptidase (r_4415)
   H2O + Ala-His -> L-histidine + L-alanine  (cytoplasm)

6. Cytosol non-specific dipeptidase (r_4416)
   H2O + Ala-Thr -> L-alanine + L-threonine  (cytoplasm)

7. Cytosol non-specific dipeptidase (r_4417)
   H2O + Gly-Asn -> L-asparagine + L-glycine  (cytoplasm)

8. Cytosol non-specific dipeptidase (r_4418)
   H2O + Gly-Gln -> L-glutamine + L-glycine  (cytoplasm)

9. cytosol nonspecific dipeptidase (r_4439)
   H2O + Gly-Glu -> L-glutamate + L-glycine  (cytoplasm)